One subsystem of Saccharomyces_cerevisiae_(baker's_yeast)_SEED_model (yw595/SEED), a genome-scale metabolic model of Saccharomyces cerevisiae: 395 reactions and 124 genes (part 1 of 2).
The model file names no subsystems; reactions are grouped by the subsystem or pathway that their identifiers have in BiGG, VMH, KEGG or MetaCyc, so a group may be only a fragment of its pathway.

1. 2-Dehydro-3-deoxy-D-arabino-heptonate7-phohsphate mitochondrial transport via diffusion
   DAHP [cytosol] => DAHP [mitochondria]
   Genes: unknown gene

2. 2-Dehydropantoate mitochondrial transport
   2-Dehydropantoate [cytosol] <=> 2-Dehydropantoate [mitochondria]
   Genes: unknown gene

3. 2-Hydroxybutanoic acid transport via proton symport
   H+ [extracellular] + 2-Hydroxybutyrate [extracellular] <=> H+ [cytosol] + 2-Hydroxybutyrate [cytosol]
   Genes: unknown gene

4. 2-methylbutyl transport (extracellular)
   2-methylbutyl acetate [cytosol] <=> 2-methylbutyl acetate [extracellular]
   Genes: unknown gene

5. 2-Methylbutanal transport (extracellular)
   2-Methylbutanal [cytosol] <=> 2-Methylbutanal [extracellular]
   Genes: unknown gene

6. 2-Methylbutanal transport (mitochondrial)
   2-Methylbutanal [cytosol] <=> 2-Methylbutanal [mitochondria]
   Genes: unknown gene

7. 2-methyl-1-butanol transport (extracellular)
   2-methyl-1-butanol [cytosol] <=> 2-methyl-1-butanol [extracellular]
   Genes: unknown gene

8. 2-methyl-1-butanol transport (mitochondrial)
   2-methyl-1-butanol [cytosol] <=> 2-methyl-1-butanol [mitochondria]
   Genes: unknown gene

9. 2-methylpropanal transport (extracellular)
   2-methylpropanal [cytosol] <=> 2-methylpropanal [extracellular]
   Genes: unknown gene

10. 2-methylpropanal transport (mitochondrial)
   2-methylpropanal [cytosol] <=> 2-methylpropanal [mitochondria]
   Genes: unknown gene

11. 2obut transporter (mitochondrial)
   2-Oxobutyrate [cytosol] <=> 2-Oxobutyrate [mitochondria]
   Genes: unknown gene

12. 2-oxoadipate transport out of mitochondria via diffusion
   2-Oxoadipate [cytosol] => 2-Oxoadipate [mitochondria]
   Genes: unknown gene

13. 2-phenylethanol reversible transport
   2-phenylethanol [extracellular] <=> 2-phenylethanol [cytosol]
   Genes: unknown gene

14. 2-phenylethanol reversible transport, mitochondrial
   2-phenylethanol [mitochondria] <=> 2-phenylethanol [cytosol]
   Genes: unknown gene

15. 3-(4-hydroxyphenyl)pyruvate mitochondrial transport via proton symport
   H+ [cytosol] + p-hydroxyphenylpyruvate [cytosol] <=> H+ [mitochondria] + p-hydroxyphenylpyruvate [mitochondria]
   Genes: unknown gene

16. 3-(4-hydroxyphenyl)pyruvate peroxisomal transport via proton symport
   H+ [cytosol] + p-hydroxyphenylpyruvate [cytosol] <=> H+ [peroxisome] + p-hydroxyphenylpyruvate [peroxisome]
   Genes: unknown gene

17. 2-Isopropylmalate transport, diffusion
   2-Isopropylmalate [cytosol] <=> 2-Isopropylmalate [extracellular]
   Genes: unknown gene

18. 2-Isopropylmalate transport, diffusion, mitochondrial
   2-Isopropylmalate [cytosol] => 2-Isopropylmalate [mitochondria]
   Genes: unknown gene

19. 3-Carboxy-4-methyl-2-oxopentanoate transport, diffusion, mitochondrial
   2-isopropyl-3-oxosuccinate [cytosol] => 2-isopropyl-3-oxosuccinate [mitochondria]
   Genes: unknown gene

20. 3-Hexaprenyl-4,5-dihydroxybenzoate transport, mitochondrial
   3-Hexaprenyl-4,5-dihydroxybenzoate [cytosol] <=> 3-Hexaprenyl-4,5-dihydroxybenzoate [mitochondria]
   Genes: unknown gene

21. 3-methylbutanal transport (extracellular)
   3-Methylbutanal [cytosol] <=> 3-Methylbutanal [extracellular]
   Genes: unknown gene

22. 3-methylbutanal transport (mitochondrial)
   3-Methylbutanal [cytosol] <=> 3-Methylbutanal [mitochondria]
   Genes: unknown gene

23. 3-methyl-2-oxobutanoate transport, diffusion, mitochondrial
   3-Methyl-2-oxobutanoate [cytosol] <=> 3-Methyl-2-oxobutanoate [mitochondria]
   Genes: unknown gene

24. rxn11317
   3MOP [cytosol] <=> 3MOP [extracellular]
   Genes: unknown gene

25. 3-Methyl-2-oxopentanoate transport, diffusion, mitochondrial
   3MOP [cytosol] <=> 3MOP [mitochondria]
   Genes: unknown gene

26. 3-Octaprenyl-4-hydroxybenzoate mitochondrial transport
   3-Hexaprenyl-4-hydroxybenzoate [cytosol] <=> 3-Hexaprenyl-4-hydroxybenzoate [mitochondria]
   Genes: unknown gene

27. 4-Aminobenzoate mitochondrial transport via diffusion
   ABEE [cytosol] <=> ABEE [extracellular]
   Genes: unknown gene

28. 4-Aminobenzoate mitochondrial transport via diffusion
   ABEE [cytosol] <=> ABEE [mitochondria]
   Genes: unknown gene

29. 4-hydroxy-2-oxoglutarate mitochondrial transport via diffusion
   4-Hydroxy-2-oxoglutarate [cytosol] => 4-Hydroxy-2-oxoglutarate [mitochondria]
   Genes: unknown gene

30. 4-hydroxy-2-oxoglutarate peroxisomal transport via diffusion
   4-Hydroxy-2-oxoglutarate [cytosol] => 4-Hydroxy-2-oxoglutarate [peroxisome]
   Genes: unknown gene

31. 4-Hydroxybenzoate mitochondrial transport
   4-Hydroxybenzoate [cytosol] <=> 4-Hydroxybenzoate [mitochondria]
   Genes: unknown gene

32. trans-4-hydroxy-L-proline mitochondrial transport via diffusion
   trans-4-Hydroxy-L-proline [cytosol] <=> trans-4-Hydroxy-L-proline [mitochondria]
   Genes: unknown gene

33. 5-Amino-4-oxopentanoate transport in via proton symport
   H+ [extracellular] + 5-Aminolevulinate [extracellular] <=> H+ [cytosol] + 5-Aminolevulinate [cytosol]
   Genes: UGA4 [YDL210W]

34. 5-Amino-4-oxopentanoate mitochondrial transport
   5-Aminolevulinate [cytosol] <=> 5-Aminolevulinate [mitochondria]
   Genes: unknown gene

35. 6-phospho-D-glucono-1,5-lactone endoplasmic reticular transport via diffusion
   6-phospho-D-glucono-1-5-lactone [cytosol] <=> 6-phospho-D-glucono-1-5-lactone [compartment r]
   Genes: unknown gene

36. 8-Amino-7-oxononanoate reversible transport via proton symport
   H+ [extracellular] + 8-Amino-7-oxononanoate [extracellular] <=> H+ [cytosol] + 8-Amino-7-oxononanoate [cytosol]
   Genes: BIO5 [YNR056C]

37. L-arabinitol transport via passive diffusion
   L-Lyxitol [extracellular] <=> L-Lyxitol [cytosol]
   Genes: unknown gene

38. 4-aminobutyrate transport in via proton symport
   H+ [extracellular] + GABA [extracellular] <=> H+ [cytosol] + GABA [cytosol]
   Genes: PUT4 [YOR348C]

39. 4-aminobutanoate mitochondrial transport via diffusion
   GABA [cytosol] <=> GABA [mitochondria]
   Genes: unknown gene

40. acetaldehyde reversible transport
   Acetaldehyde [extracellular] <=> Acetaldehyde [cytosol]
   Genes: unknown gene

41. acetaldehyde mitochondrial diffusion
   Acetaldehyde [mitochondria] <=> Acetaldehyde [cytosol]
   Genes: unknown gene

42. acetyl-CoA transport, nuclear
   Acetyl-CoA [cytosol] <=> Acetyl-CoA [nucleus]
   Genes: unknown gene

43. acetylcarnitine transport out of peroxisome
   O-Acetylcarnitine [peroxisome] <=> O-Acetylcarnitine [cytosol]
   Genes: unknown gene

44. O-acetylcarnintine transport into mitochondria via diffusion
   O-Acetylcarnitine [cytosol] <=> O-Acetylcarnitine [mitochondria]
   Genes: unknown gene

45. acetate transport in/out via proton symport, EC 2.A.1.13.-
   Acetate [extracellular] + H+ [extracellular] <=> Acetate [cytosol] + H+ [cytosol]
   Genes: BPH1 [YCR032W]

46. acetate transport, mitochondrial
   Acetate [cytosol] <=> Acetate [mitochondria]
   Genes: unknown gene

47. acetate transport, peroxisomal
   Acetate [cytosol] <=> Acetate [peroxisome]
   Genes: unknown gene

48. EX_ac_e
   Acetate [extracellular] <=> Acetate [cytosol]
   Genes: ADY2 [YCR010C]

49. adenine transport in via proton symport
   H+ [extracellular] + Adenine [extracellular] <=> H+ [cytosol] + Adenine [cytosol]
   Genes: TPN1 [YGL186C]

50. adenine reversible transport, mitochondria
   Adenine [cytosol] <=> Adenine [mitochondria]
   Genes: unknown gene

51. ADNt2r
   H+ [extracellular] + Adenosine [extracellular] <=> H+ [cytosol] + Adenosine [cytosol]
   Genes: FUN26 [YAL022C]

52. S-adenosyl-L-homocysteine reversible transport, mitochondrial
   S-Adenosyl-homocysteine [cytosol] <=> S-Adenosyl-homocysteine [mitochondria]
   Genes: unknown gene

53. L-alanine transport in via proton symport
   L-Alanine [extracellular] + H+ [extracellular] <=> L-Alanine [cytosol] + H+ [cytosol]
   Genes: DIP5 [YPL265W]

54. allantoin irreversible uniport
   Allantoin [extracellular] <=> Allantoin [cytosol]
   Genes: DAL4 [YIR028W]

55. allantoate irreversible uniport
   Allantoate [extracellular] <=> Allantoate [cytosol]
   Genes: DAL5 [YJR152W]

56. S-adenosyl-L-methionine transport in via proton symport
   S-Adenosyl-L-methionine [extracellular] + H+ [extracellular] => S-Adenosyl-L-methionine [cytosol] + H+ [cytosol]
   Genes: SAM3 [YPL274W]

57. S-Adenosyl-L-methionine reversible transport, mitochondrial
   S-Adenosyl-L-methionine [cytosol] <=> S-Adenosyl-L-methionine [mitochondria]
   Genes: PET8 [YNL003C]

58. AMP transport via diffusion (cytosol to nucleus)
   AMP [nucleus] <=> AMP [cytosol]
   Genes: unknown gene

59. D-arabinose reversible transport
   D-Arabinose [extracellular] <=> D-Arabinose [cytosol]
   Genes: unknown gene

60. L-arabinoase extracellular transport
   L-Arabinose [extracellular] <=> L-Arabinose [cytosol]
   Genes: unknown gene

61. arginine mitochondrial transport via proton symport
   L-Arginine [mitochondria] + H+ [mitochondria] => L-Arginine [cytosol] + H+ [cytosol]
   Genes: unknown gene

62. L-arginine transport in via proton antiport (vacuolar)
   L-Arginine [cytosol] + H+ [compartment v] <=> L-Arginine [compartment v] + H+ [cytosol]
   Genes: VBA2 [YBR293W]

63. ARGt2
   L-Arginine [extracellular] + H+ [extracellular] => L-Arginine [cytosol] + H+ [cytosol]
   Genes: ALP1 [YNL270C]

64. L-asparagine transport in via proton symport
   H+ [extracellular] + L-Asparagine [extracellular] <=> H+ [cytosol] + L-Asparagine [cytosol]
   Genes: DIP5 [YPL265W]

65. asparagine mitochondrial transport via proton transport
   H+ [cytosol] + L-Asparagine [cytosol] <=> H+ [mitochondria] + L-Asparagine [mitochondria]
   Genes: unknown gene

66. L-asparagine transport in via proton antiport (vacuolar)
   H+ [compartment v] + L-Asparagine [cytosol] <=> H+ [cytosol] + L-Asparagine [compartment v]
   Genes: AVT1 [YJR001W]

67. L-asparagine transport out via proton symport, vacuolar
   H+ [compartment v] + L-Asparagine [compartment v] <=> H+ [cytosol] + L-Asparagine [cytosol]
   Genes: AVT3 [YKL146W]

68. Aspartate-H+ symport
   L-Aspartate [extracellular] + H+ [extracellular] <=> L-Aspartate [cytosol] + H+ [cytosol]
   Genes: DIP5 [YPL265W]

69. Aspartate-glutamate transporter
   L-Glutamate [cytosol] + L-Aspartate [mitochondria] <=> L-Glutamate [mitochondria] + L-Aspartate [cytosol]
   Genes: AGC1 [YPR021C]

70. L-glutamate transport into mitochondria via hydroxide ion antiport
   L-Glutamate [cytosol] + hydroxide ion [mitochondria] <=> L-Glutamate [mitochondria] + hydroxide ion [cytosol]
   Genes: unknown gene

71. Glutamate transport (uniporter), mitochondrial
   L-Glutamate [cytosol] <=> L-Glutamate [mitochondria]
   Genes: AGC1 [YPR021C]

72. aspartate-glutamate peroxisomal shuttle
   L-Glutamate [peroxisome] + L-Aspartate [cytosol] <=> L-Glutamate [cytosol] + L-Aspartate [peroxisome]
   Genes: unknown gene

73. glutamate nuclear transport via proton symport
   L-Glutamate [cytosol] + H+ [cytosol] <=> L-Glutamate [nucleus] + H+ [nucleus]
   Genes: unknown gene

74. GLUt2
   L-Glutamate [extracellular] + H+ [extracellular] <=> L-Glutamate [cytosol] + H+ [cytosol]
   Genes: DIP5 [YPL265W]

75. L-glutamate transport out via proton symport, vacuolar
   L-Glutamate [compartment v] + H+ [compartment v] <=> L-Glutamate [cytosol] + H+ [cytosol]
   Genes: AVT6 [YER119C]

76. aspartate oxidase
   FAD [mitochondria] + L-Aspartate [cytosol] => H+ [cytosol] + FADH2 [mitochondria] + Iminoaspartate [cytosol]
   Genes: unknown gene

77. aspartate mitochondrial transport via proton symport
   L-Aspartate [cytosol] + H+ [cytosol] <=> L-Aspartate [mitochondria] + H+ [mitochondria]
   Genes: unknown gene

78. aspartate nuclear transport via proton symport
   L-Aspartate [cytosol] + H+ [cytosol] <=> L-Aspartate [nucleus] + H+ [nucleus]
   Genes: unknown gene

79. L-aspartate transport out via proton symport, vacuolar
   L-Aspartate [compartment v] + H+ [compartment v] <=> L-Aspartate [cytosol] + H+ [cytosol]
   Genes: AVT6 [YER119C]

80. AMP/ATP transporter, peroxisomal
   ATP [cytosol] + AMP [peroxisome] + H+ [peroxisome] <=> ATP [peroxisome] + AMP [cytosol] + H+ [cytosol]
   Genes: ANT1 [YPR128C]

81. ATPase, cytosolic, EC 3.6.3.6
   H2O [cytosol] + ATP [cytosol] => ADP [cytosol] + Phosphate [cytosol] + H+ [extracellular]
   Genes: PMA1 [YGL008C] and PMP2 [YEL017C-A] and PMP1 [YCR024C-A]

82. ATP synthase, Golgi Apparatus, EC 3.6.3.14
   H2O [GolgiApparatus] + ATP [GolgiApparatus] + 2 H+ [GolgiApparatus] => ADP [GolgiApparatus] + Phosphate [GolgiApparatus] + 3 H+ [cytosol]
   Genes: VMA4 [YOR332W] and VMA13 [YPR036W] and VMA8 [YEL051W] and VMA16 [YHR026W] and VMA11 [YPL234C] and VMA2 [YBR127C] and VMA3 [YEL027W] and STV1 [YMR054W] and VMA6 [YLR447C] and VMA10 [YHR039C-A] and VMA7 [YGR020C] and VMA1 [YDL185W] and VMA5 [YKL080W]

83. ATP synthase, mitochondrial, EC 3.6.3.14
   H2O [mitochondria] + ATP [mitochondria] + 2 H+ [mitochondria] => ADP [mitochondria] + Phosphate [mitochondria] + 3 H+ [cytosol]
   Genes: ATP8 [Q0080] and ATP15 [YPL271W] and ATP1 [YBL099W] and ATP4 [YPL078C] and ATP3 [YBR039W] and ATP20 [YPR020W] and ATP14 [YLR295C] and ATP2 [YJR121W] and INH1 [YDL181W] and OLI1 [Q0130] and ATP5 [YDR298C] and ATP16 [YDL004W] and ATP7 [YKL016C] and ATP18 [YML081C-A] and ATP17 [YDR377W] and ATP19 [YOL077W-A] and TIM11 [YDR322C-A] and ATP6 [Q0085]

84. ATP synthase, vacuole, EC 3.6.3.14
   H2O [compartment v] + ATP [compartment v] + 2 H+ [compartment v] => ADP [compartment v] + Phosphate [compartment v] + 3 H+ [cytosol]
   Genes: VPH1 [YOR270C] and VMA4 [YOR332W] and VMA13 [YPR036W] and VMA8 [YEL051W] and VMA16 [YHR026W] and VMA2 [YBR127C] and VMA11 [YPL234C] and VMA3 [YEL027W] and VMA6 [YLR447C] and VMA10 [YHR039C-A] and VMA1 [YDL185W] and VMA7 [YGR020C] and VMA5 [YKL080W]

85. ADP/ATP transporter, mitochondrial
   ATP [mitochondria] + ADP [cytosol] + H+ [cytosol] <=> ATP [cytosol] + ADP [mitochondria] + H+ [mitochondria]
   Genes: AAC1 [YMR056C]

86. ADP/ATP transporter, peroxisomal
   ATP [cytosol] + ADP [peroxisome] + H+ [peroxisome] <=> ATP [peroxisome] + ADP [cytosol] + H+ [cytosol]
   Genes: ANT1 [YPR128C]

87. transport of 2,3-butanediol [extraorganism-cytosol](passive)
   BDOH [cytosol] <=> BDOH [extracellular]
   Genes: unknown gene

88. Biotin uptake
   H+ [extracellular] + BIOT [extracellular] <=> H+ [cytosol] + BIOT [cytosol]
   Genes: VHT1 [YGR065C]

89. N-carbomoyl-L-aspartate transport, diffusion
   N-Carbamoyl-L-aspartate [cytosol] => N-Carbamoyl-L-aspartate [nucleus]
   Genes: unknown gene

90. carbamoyl phosphate nuclear transport via diffusion
   Carbamoylphosphate [cytosol] <=> Carbamoylphosphate [nucleus]
   Genes: unknown gene

91. CDP nuclear transport
   CDP [cytosol] => CDP [nucleus]
   Genes: unknown gene

92. ceramide-1 (C24) endoplasmic reticular transport
   Ceramide-1 Sphinganine:n-C24:0) [cytosol] <=> Ceramide-1 Sphinganine:n-C24:0) [compartment r]
   Genes: unknown gene

93. ceramide-1 (C26) endoplasmic reticular transport
   Ceramide-1 Sphinganine:n-C26:0) [cytosol] <=> Ceramide-1 Sphinganine:n-C26:0) [compartment r]
   Genes: unknown gene

94. ceramide-2 (C24) endoplasmic reticular transport
   Ceramide-2 Phytosphingosine:n-C24:0) [cytosol] <=> Ceramide-2 Phytosphingosine:n-C24:0) [compartment r]
   Genes: unknown gene

95. ceramide-2 (C26) endoplasmic reticular transport
   Ceramide-2 Phytosphingosine:n-C26:0) [cytosol] <=> Ceramide-2 Phytosphingosine:n-C26:0) [compartment r]
   Genes: unknown gene

96. choline transport via proton symport
   H+ [extracellular] + Choline [extracellular] => H+ [cytosol] + Choline [cytosol]
   Genes: HNM1 [YGL077C]

97. CO2 transport via diffusion
   CO2 [extracellular] <=> CO2 [cytosol]
   Genes: unknown gene

98. CO2 Golgi transport
   CO2 [cytosol] <=> CO2 [GolgiApparatus]
   Genes: unknown gene

99. CO2 transport (diffusion), mitochondrial
   CO2 [cytosol] <=> CO2 [mitochondria]
   Genes: unknown gene

100. CO2 nuclear transport via diffusion
   CO2 [nucleus] <=> CO2 [cytosol]
   Genes: unknown gene

101. CO2 peroxisomal transport
   CO2 [cytosol] <=> CO2 [peroxisome]
   Genes: unknown gene

102. CO2 vacuolar transport
   CO2 [cytosol] <=> CO2 [compartment v]
   Genes: unknown gene

103. CoA transporter (mitochondrial), irreversible
   CoA [cytosol] <=> CoA [mitochondria]
   Genes: LEU5 [YHR002W]

104. coenzyme A transport, nuclear
   CoA [cytosol] <=> CoA [nucleus]
   Genes: unknown gene

105. L-carnitine reversible transport
   Carnitine [extracellular] <=> Carnitine [cytosol]
   Genes: AGP2 [YBR132C]

106. L-carnitine transport out of mitochondria via diffusion
   Carnitine [mitochondria] <=> Carnitine [cytosol]
   Genes: unknown gene

107. carnitine transport into peroxsiome
   Carnitine [cytosol] <=> Carnitine [peroxisome]
   Genes: unknown gene

108. cytosine transport in via proton symport
   H+ [extracellular] + Cytosine [extracellular] <=> H+ [cytosol] + Cytosine [cytosol]
   Genes: TPN1 [YGL186C]

109. CTP/CMP antiport
   CMP [mitochondria] + CTP [cytosol] + 2 H+ [cytosol] <=> CMP [cytosol] + CTP [mitochondria] + 2 H+ [mitochondria]
   Genes: RIM2 [YBR192W]

110. cystathione peroxisomal transport
   Cystathionine [cytosol] <=> Cystathionine [peroxisome]
   Genes: unknown gene

111. L-cysteine reversible transport via proton symport
   H+ [extracellular] + L-Cysteine [extracellular] <=> H+ [cytosol] + L-Cysteine [cytosol]
   Genes: TAT2 [YOL020W]

112. Cytidine ion-coupled transport
   H+ [extracellular] + Cytidine [extracellular] <=> H+ [cytosol] + Cytidine [cytosol]
   Genes: FUN26 [YAL022C]

113. L-cystine transport via proton symport (vacuolar)
   H+ [compartment v] + Cytidine [compartment v] <=> Cytidine [cytosol]
   Genes: ERS1 [YCR075C]

114. D-lactate transport via proton symport
   H+ [extracellular] + D-Lactate [extracellular] <=> H+ [cytosol] + D-Lactate [cytosol]
   Genes: JEN1 [YKL217W]

115. D-lactate dehydrogenase, cytosolic/mitochondrial
   2 Cytochrome c3+ [mitochondria] + D-Lactate [cytosol] <=> Pyruvate [cytosol] + 2 Cytochrome c2+ [mitochondria]
   Genes: CYC1 [YJR048W]

116. D-lactate/pyruvate antiport, mitochondrial
   Pyruvate [mitochondria] + D-Lactate [cytosol] <=> Pyruvate [cytosol] + D-Lactate [mitochondria]
   Genes: unknown gene

117. L-Lactate dehydrogenase, cytosolic/mitochondrial
   2 Cytochrome c3+ [mitochondria] + L-Lactate [cytosol] <=> Pyruvate [cytosol] + 2 Cytochrome c2+ [mitochondria]
   Genes: CYC1 [YJR048W]

118. Pyruvate transport via proton symport
   Pyruvate [extracellular] + H+ [extracellular] <=> Pyruvate [cytosol] + H+ [cytosol]
   Genes: JEN1 [YKL217W]

119. pyruvate mitochondrial transport via proton symport
   Pyruvate [cytosol] + H+ [cytosol] <=> Pyruvate [mitochondria] + H+ [mitochondria]
   Genes: unknown gene

120. pyruvate peroxisomal transport via proton symport
   Pyruvate [cytosol] + H+ [cytosol] <=> Pyruvate [peroxisome] + H+ [peroxisome]
   Genes: unknown gene

121. cytochrome c oxidase, mitochondrial, EC 1.9.3.1
   O2 [mitochondria] + 6 H+ [mitochondria] + 4 Cytochrome c2+ [mitochondria] <=> 2 H2O [mitochondria] + 2 H+ [cytosol] + 4 Cytochrome c3+ [mitochondria]
   Genes: COX12 [YLR038C] and COX9 [YDL067C] and COX6 [YHR051W] and COX3 [Q0275] and COX2 [Q0250] and COX13 [YGL191W] and COX4 [YGL187C] and COX8 [YLR395C] and COX1 [Q0045] and COX7 [YMR256C] and COX5A [YNL052W]

122. ubiquinol-6 cytochrome c reductase, EC 1.10.2.2
   1.5 H+ [mitochondria] + 2 Cytochrome c3+ [mitochondria] + Ubiquinol-6 [mitochondria] <=> 3.5 H+ [cytosol] + 2 Cytochrome c2+ [mitochondria] + Ubiquinone-6 [mitochondria]
   Genes: CYC1 [YJR048W]

123. D-lactate transport, mitochondrial
   H+ [cytosol] + D-Lactate [cytosol] <=> H+ [mitochondria] + D-Lactate [mitochondria]
   Genes: unknown gene

124. DADNt2
   H+ [extracellular] + Deoxyadenosine [extracellular] <=> H+ [cytosol] + Deoxyadenosine [cytosol]
   Genes: unknown gene

125. DADP nuclear transport
   dADP [cytosol] => dADP [nucleus]
   Genes: unknown gene

126. 7,8-Diaminononanoate reversible transport via proton symport
   H+ [extracellular] + 7-8-Diaminononanoate [extracellular] => H+ [cytosol] + 7-8-Diaminononanoate [cytosol]
   Genes: unknown gene

127. dCDP nuclear transport
   dCDP [cytosol] => dCDP [nucleus]
   Genes: unknown gene

128. Deoxycytidine ion-coupled transport
   H+ [extracellular] + Deoxycytidine [extracellular] <=> H+ [cytosol] + Deoxycytidine [cytosol]
   Genes: unknown gene

129. dGDP nuclear transport
   dGDP [cytosol] => dGDP [nucleus]
   Genes: unknown gene

130. deoxyguanosine transport in via proton symport
   H+ [extracellular] + Deoxyguanosine [extracellular] <=> H+ [cytosol] + Deoxyguanosine [cytosol]
   Genes: unknown gene

131. dihydroxyacetone phosphate transport, mitochondrial
   Glycerone-phosphate [mitochondria] <=> Glycerone-phosphate [cytosol]
   Genes: unknown gene

132. dihydrofolate reversible mitochondrial transport
   Dihydrofolate [cytosol] => Dihydrofolate [mitochondria]
   Genes: unknown gene

133. dhnpt mitochondrial transport
   Dihydroneopterin [cytosol] <=> Dihydroneopterin [mitochondria]
   Genes: unknown gene

134. dihydoorotic acid (ubiquinone-6), EC 1.3.3.1
   S-Dihydroorotate [cytosol] + Ubiquinone-6 [mitochondria] => Orotate [cytosol] + Ubiquinol-6 [mitochondria]
   Genes: URA1 [YKL216W]

135. Dihydropteroate mitochondrial transport via diffusion
   Dihydropteroate [cytosol] <=> Dihydropteroate [mitochondria]
   Genes: unknown gene

136. deoxyinosine transport in via proton symport
   H+ [extracellular] + Deoxyinosine [extracellular] <=> H+ [cytosol] + Deoxyinosine [cytosol]
   Genes: unknown gene

137. Dolichyl-phosphate D-mannosyltransferase, EC 2.4.1.83
   GDP-mannose [cytosol] + Dolichyl phosphate [cytosol] <=> GDP [cytosol] + Dolichyl phosphate D-mannose [compartment r]
   Genes: DPM1 [YPR183W]

138. dolichol phosphate endoplasmic reticular transport via proton symport
   H+ [cytosol] + Dolichyl phosphate [cytosol] <=> H+ [compartment r] + Dolichyl phosphate [compartment r]
   Genes: unknown gene

139. dTTP reversible uniport
   TTP [cytosol] => TTP [extracellular]
   Genes: unknown gene

140. dUMP nuclear transport
   dUMP [cytosol] <=> dUMP [nucleus]
   Genes: unknown gene

141. deoxyuridine transport in via proton symport
   H+ [extracellular] + Deoxyuridine [extracellular] <=> H+ [cytosol] + Deoxyuridine [cytosol]
   Genes: unknown gene

142. L-erythro-4-hydroxyglutamate mitochondrial transport via diffusion
   4-Hydroxy-L-glutamate [cytosol] <=> 4-Hydroxy-L-glutamate [mitochondria]
   Genes: unknown gene

143. L-erythro-4-hydroxyglutamate peroxisomal transport via diffusion
   4-Hydroxy-L-glutamate [cytosol] <=> 4-Hydroxy-L-glutamate [peroxisome]
   Genes: unknown gene

144. D-erythrose 4-phosphate mtiochondrial transport via diffusion
   D-Erythrose4-phosphate [cytosol] <=> D-Erythrose4-phosphate [mitochondria]
   Genes: unknown gene

145. ATP-dependent permease AUS1
   Episterol [extracellular] <=> Episterol [cytosol]
   Genes: AUS1 [YOR011W]

146. ergosterol reversible transport
   Ergosterol [extracellular] <=> Ergosterol [cytosol]
   Genes: AUS1 [YOR011W]

147. ergosterol endoplasmic reticular transport
   Ergosterol [compartment r] <=> Ergosterol [cytosol]
   Genes: unknown gene

148. Ergosta-5,6,22,24,(28)-tetraen-3beta-ol endoplamic reticular transport
   5,7,22,24(28)-Ergostatetraenol [cytosol] <=> 5,7,22,24(28)-Ergostatetraenol [compartment r]
   Genes: unknown gene

149. ethanolamine transport via diffusion (extracellular)
   Aminoethanol [extracellular] <=> Aminoethanol [cytosol]
   Genes: unknown gene

150. ethanol reversible transport
   Ethanol [extracellular] <=> Ethanol [cytosol]
   Genes: unknown gene

151. ethanol transport to mitochondria (diffusion)
   Ethanol [cytosol] <=> Ethanol [mitochondria]
   Genes: unknown gene

152. fatty acid peroxisomal transport
   Decanoate [cytosol] <=> Decanoate [peroxisome]
   Genes: unknown gene

153. fatty-acyl-ACP mitochondrial transport
   Dodecanoyl-ACP [mitochondria] <=> Dodecanoyl-ACP [cytosol]
   Genes: unknown gene

154. fatty acid peroxisomal transport
   ddca [cytosol] <=> ddca [peroxisome]
   Genes: unknown gene

155. fatty-acyl-ACP mitochondrial transport
   Myristoyl-ACP [mitochondria] <=> Myristoyl-ACP [cytosol]
   Genes: unknown gene

156. fatty acid peroxisomal transport via ABC system
   H2O [peroxisome] + ATP [peroxisome] + Myristoyl-CoA [cytosol] => ADP [peroxisome] + Phosphate [peroxisome] + H+ [peroxisome] + Myristoyl-CoA [peroxisome]
   Genes: PXA1 [YPL147W]

157. fatty-acyl-ACP mitochondrial transport
   Palmitoyl-ACP [mitochondria] <=> Palmitoyl-ACP [cytosol]
   Genes: unknown gene

158. fatty acyl-CoA peroxisomal transport via ABC system
   H2O [peroxisome] + ATP [peroxisome] + Palmitoyl-CoA [cytosol] => ADP [peroxisome] + Phosphate [peroxisome] + H+ [peroxisome] + Palmitoyl-CoA [peroxisome]
   Genes: PXA1 [YPL147W]

159. fatty acyl-CoA peroxisomal transport via ABC system
   H2O [peroxisome] + ATP [peroxisome] + Hexadecenoyl-CoA [cytosol] => ADP [peroxisome] + Phosphate [peroxisome] + H+ [peroxisome] + Hexadecenoyl-CoA [peroxisome]
   Genes: PXA1 [YPL147W]

160. fatty-acyl-ACP mitochondrial transport
   Octadecanoyl-ACP [mitochondria] <=> Octadecanoyl-ACP [cytosol]
   Genes: unknown gene

161. fatty acyl-CoA transport via ABC system
   H2O [peroxisome] + ATP [peroxisome] + strcoa [cytosol] => ADP [peroxisome] + Phosphate [peroxisome] + H+ [peroxisome] + strcoa [peroxisome]
   Genes: PXA1 [YPL147W]

162. fatty-acyl-ACP mitochondrial transport
   Octadecenoyl-ACP [mitochondria] <=> Octadecenoyl-ACP [cytosol]
   Genes: unknown gene

163. fatty acyl-CoA peroxisomal transport via ABC system
   H2O [peroxisome] + ATP [peroxisome] + Octadecenoyl-CoA [cytosol] => ADP [peroxisome] + Phosphate [peroxisome] + H+ [peroxisome] + Octadecenoyl-CoA [peroxisome]
   Genes: PXA1 [YPL147W]

164. fatty acid peroxisomal transport
   tetracosanoate [cytosol] <=> tetracosanoate [peroxisome]
   Genes: FAT1 [YBR041W]

165. fatty acid peroxisomal transport
   hexacosanoate [cytosol] <=> hexacosanoate [peroxisome]
   Genes: FAT1 [YBR041W]

166. fatty acid peroxisomal transport
   octanoate [cytosol] <=> octanoate [peroxisome]
   Genes: unknown gene

167. FAD/FMN antiport
   FAD [cytosol] + FMN [mitochondria] <=> FAD [mitochondria] + FMN [cytosol]
   Genes: FLX1 [YIL134W]

168. EX_fe2_e
   Fe2+ [extracellular] => Fe2+ [cytosol]
   Genes: FET4 [YMR319C]

169. iron (II) uptake (mitochondrial)
   Fe2+ [cytosol] <=> Fe2+ [mitochondria]
   Genes: unknown gene

170. iron (II) uptake (mitochondrial)
   Fe2+ [cytosol] <=> Fe2+ [mitochondria]
   Genes: unknown gene

171. ATP-dependent permease AUS1
   Fecosterol [extracellular] <=> Fecosterol [cytosol]
   Genes: AUS1 [YOR011W]

172. formate transport via diffusion
   Formate [extracellular] <=> Formate [cytosol]
   Genes: unknown gene

173. formate  dehydrogenase, cytosolic/mitochondrial, EC 1.2.2.1
   Formate [cytosol] + H+ [cytosol] + Ubiquinone-6 [mitochondria] => CO2 [cytosol] + Ubiquinol-6 [mitochondria]
   Genes: unknown gene

174. formate mitochondrial transport
   Formate [mitochondria] <=> Formate [cytosol]
   Genes: unknown gene

175. farnesyl diphosphate transport (mitochondrial)
   Farnesyldiphosphate [cytosol] <=> Farnesyldiphosphate [mitochondria]
   Genes: unknown gene

176. D-fructose transport in via proton symport
   H+ [extracellular] + D-Fructose [extracellular] <=> H+ [cytosol] + D-Fructose [cytosol]
   Genes: HXT16 [YJR158W]

177. fumarate transport in/out via proton symport, EC 2.A.56.-.-
   H+ [extracellular] + Fumarate [extracellular] <=> H+ [cytosol] + Fumarate [cytosol]
   Genes: unknown gene

178. fumarate reductase, cytosolic/mitochondrial, EC 1.3.99.1
   Fumarate [cytosol] + FADH2 [mitochondria] <=> FAD [mitochondria] + Succinate [cytosol]
   Genes: FRD1 [YEL047C]

179. succinate transporter in/out via proton symport, EC 2.A.56.-.-
   Succinate [extracellular] + H+ [extracellular] <=> Succinate [cytosol] + H+ [cytosol]
   Genes: unknown gene

180. succinate transport, mitochondrial
   Phosphate [mitochondria] + Succinate [cytosol] <=> Phosphate [cytosol] + Succinate [mitochondria]
   Genes: DIC1 [YLR348C]

181. succinate-fumarate transport, mitochondrial
   Succinate [cytosol] + Fumarate [mitochondria] <=> Succinate [mitochondria] + Fumarate [cytosol]
   Genes: DIC1 [YLR348C]

182. glycero-3-phosphocholine transport (extracellular to cytosol)
   Glycerophosphocholine [extracellular] <=> Glycerophosphocholine [cytosol]
   Genes: GIT1 [YCR098C]

183. glycero-3-phospho-1-inositol transport (extracellular to cytosol)
   sn-glycero-3-Phospho-1-inositol [extracellular] <=> sn-glycero-3-Phospho-1-inositol [cytosol]
   Genes: GIT1 [YCR098C]

184. glucose 6-phosphate endoplasmic reticular transport via diffusion
   D-glucose-6-phosphate [cytosol] <=> D-glucose-6-phosphate [compartment r]
   Genes: unknown gene

185. D-galactose transport in via proton symport
   H+ [extracellular] + Galactose [extracellular] <=> H+ [cytosol] + Galactose [cytosol]
   Genes: HXT14 [YNL318C]

186. D-glucosamine 6-phosphate reversible uniport
   D-Glucosamine phosphate [extracellular] <=> D-Glucosamine phosphate [cytosol]
   Genes: unknown gene

187. Glycoaldehydye reversible transport
   Glycolaldehyde [extracellular] <=> Glycolaldehyde [cytosol]
   Genes: unknown gene

188. glycoaldehyde mitochondrial transport
   Glycolaldehyde [cytosol] <=> Glycolaldehyde [mitochondria]
   Genes: unknown gene

189. GDP-mannose antiport
   GDP-mannose [cytosol] + GMP [GolgiApparatus] <=> GDP-mannose [GolgiApparatus] + GMP [cytosol]
   Genes: VRG4 [YGL225W]

190. GDP Golgi transport via proton anitport
   GDP [cytosol] + H+ [GolgiApparatus] => GDP [GolgiApparatus] + H+ [cytosol]
   Genes: unknown gene

191. GDP nuclear transport
   GDP [cytosol] => GDP [nucleus]
   Genes: unknown gene

192. Glycogen vacuolar 'transport' via autophagy
   Glycogen [cytosol] <=> Glycogen [compartment v]
   Genes: unknown gene

193. glucose transport (uniport)
   D-Glucose [extracellular] <=> D-Glucose [cytosol]
   Genes: HXT16 [YJR158W]

Subsystem: Transport